One subsystem of Methylacidiphylum fumariolicum Pic - GEMv1.0.2 (asaldivar93/teaching_m_models), a genome-scale metabolic model of an organism or community that the file does not name: 7 reactions and 7 genes.
The model file names no subsystems; reactions are grouped by the subsystem or pathway that their identifiers have in BiGG, VMH, KEGG or MetaCyc, so a group may be only a fragment of its pathway.

1. Formate-hydrogen lyase
   formate + H+ → CO2 + H2  (cytosol)
   Genes: fdhF and KZZ20_RS09660
   Rhea 27611; MetaNetX MNXR99594 Closed in the default model.

2. D-lactate dehydrogenase, EC 1.1.1.28
   (R)-lactate + NAD+ ⇌ NADH + H+ + pyruvate  (cytosol)
   Genes: KZZ20_RS10355 and KZZ20_RS10360
   Rhea 16371; KEGG R00704; MetaNetX MNXR101037

3. Acetaldehyde dehydrogenase (acetylating), EC 1.2.1.10
   acetyl-CoA + NADH + H+ ⇌ acetaldehyde + coenzyme A + NAD+  (cytosol)
   Rhea 23291; KEGG R00228; MetaNetX MNXR190509

4. Alcohol dehydrogenase (ethanol), EC 1.1.1.1
   acetaldehyde + NADH + H+ → ethanol + NAD+  (cytosol)
   Genes: KZZ20_RS06990
   Rhea 25293; KEGG R00754; MetaNetX MNXR95725

5. Phosphotransacetylase, EC 2.3.1.8
   acetyl-CoA + phosphate ⇌ acetyl phosphate + coenzyme A  (cytosol)
   Rhea 19524; KEGG R00230; MetaNetX MNXR188714

6. Acetate kinase, EC 2.7.2.1, 2.7.2.15
   acetyl phosphate + ADP → acetate + ATP  (cytosol)
   Genes: KZZ20_RS01220
   Rhea 11355; KEGG R00315; MetaNetX MNXR95269

7. Acetyl-CoA synthetase, EC 6.2.1.1
   acetate + ATP + coenzyme A → acetyl-CoA + AMP + diphosphate  (cytosol)
   Genes: acs
   Rhea 23176; KEGG R00235; MetaNetX MNXR190484

Subsystem: Pyruvate metabolism